A KEGG organism pathway
Organism: Mycobacterium canettii CIPT 140070010 (Prokaryotes > Bacteria > Actinomycetota > Mycobacterium)
The steps and any description are KEGG's general ones. This genome's genes are matched to them by orthology.

Genes
  rfe (BN42_21199): Putative undecapaprenyl-phosphate alpha-N-acetylglucosaminyltransferase Rfe (UDP-GlcNac transferase) [K02851; EC 2.7.8.33, 2.7.8.35]

Name of this pathway: O-Antigen repeat unit biosynthesis - Mycobacterium canettii CIPT 140070010
KEGG pathway mcx00542
Class: Metabolism > Glycan biosynthesis and metabolism

O-antigen is a repetitive glycan polymer synthesized as the most variable part in the lipopolysaccharide (LPS) biosynthesis (map00541). Structural diversity of O-antigen repeat units results from genetic diversity as summarized here for completely sequenced Escherichia coli genomes, many of which are for pathogenic strains.
